sulfur oxidation I (aerobic) in an organism or community that the file does not name
Subsystem of Oscillatoria-nigro-viridis (paromita98/RECONSTRUCTION-OF-GENOME-SCALE-METABOLIC-MODEL), a genome-scale metabolic model of an organism or community that the file does not name. It holds 3 reactions.

1. Sulfur:oxygen oxidoreductase (rxn00565_c0), EC 1.13.11.18
   H2O + O2 + S -> H+ + Sulfite  (cytosol)

2. S-sulfanylglutathione:oxygen oxidoreductase (rxn14050_c0), EC 1.13.11.18
   H2O + O2 + S-Sulfanylglutathione -> 2 H+ + GSH + Sulfite  (cytosol)
   KEGG R08678; MetaNetX MNXR112193

3. R08677 (rxn15776_c0), EC 1.13.11.18
   H+ + GSH + S <-> S-Sulfanylglutathione  (cytosol)